Purine synthesis in Escherichia coli BCE019 MS 13
Subsystem of AGORA2 Escherichia coli BCE019 MS 13, a genome-scale metabolic model of Escherichia coli BCE019 MS 13, version 2.01. It holds 13 reactions and 15 genes.

1. adenylsuccinate lyase, EC 4.3.2.2
   N6-(1,2-Dicarboxyethyl)-AMP ⇌ AMP + Fumarate  (cytosol)
   Genes: (ECBCE019MS13_RS17840 or WP_001698256.1) or (ECBCE019MS13_RS17840 or WP_001698256.1)

2. adenylosuccinate lyase, EC 4.3.2.2
   (S)-2-[5-Amino-1-(5-phospho-D-ribosyl)imidazole-4-carboxamido]succinate ⇌ 5-Amino-1-(5-Phospho-D-ribosyl)imidazole-4-carboxamide + Fumarate  (cytosol)
   Genes: (WP_001698256.1 or ECBCE019MS13_RS17840) or (ECBCE019MS13_RS17840 or WP_001698256.1)

3. Phosphoribosylaminoimidazolecarboxamide Formyltransferase, EC 2.1.2.3
   10-Formyltetrahydrofolate + 5-Amino-1-(5-Phospho-D-ribosyl)imidazole-4-carboxamide ⇌ 5-Formamido-1-(5-phospho-D-ribosyl)imidazole-4-carboxamide + 5,6,7,8-Tetrahydrofolate  (cytosol)
   Genes: 1116115.3.4451_12.peg

4. IMP Cyclohydrolase, EC 2.1.2.3, 3.5.4.10
   Water + IMP ⇌ 5-Formamido-1-(5-phospho-D-ribosyl)imidazole-4-carboxamide  (cytosol)
   Genes: 1116115.3.4451_12.peg

5. Glutamine Phosphoribosyldiphosphate Amidotransferase, EC 2.4.2.14
   L-glutamine + Water + 5-Phospho-alpha-D-ribose 1-diphosphate → L-glutamate + Diphosphate + 5-Phospho-beta-D-ribosylamine  (cytosol)
   Genes: 1116115.3.2485.peg

6. phosphoribosylglycinamide synthetase, EC 6.3.4.13
   ATP + Glycine + 5-Phospho-beta-D-ribosylamine → ADP + N1-(5-Phospho-D-ribosyl)glycinamide + proton + hydrogenphosphate  (cytosol)
   Genes: 1116115.3.4450.peg

7. phosphoribosylglycinamide formyltransferase, irreversible, EC 2.1.2.2
   10-Formyltetrahydrofolate + N1-(5-Phospho-D-ribosyl)glycinamide → N2-Formyl-N1-(5-phospho-D-ribosyl)glycinamide + proton + 5,6,7,8-Tetrahydrofolate  (cytosol)
   Genes: 1116115.3.1967_4.peg or 1116115.3.2654_3.peg

8. Phosphoribosylformylglycinamidine Synthase, EC 6.3.5.3
   ATP + N2-Formyl-N1-(5-phospho-D-ribosyl)glycinamide + L-glutamine + Water → ADP + 2-(Formamido)-N1-(5-phospho-D-ribosyl)acetamidine + L-glutamate + proton + hydrogenphosphate  (cytosol)
   Genes: 1116115.3.2719_5_6.peg or 1116115.3.2719_5_6.peg

9. phosphoribosylaminoimidazole synthase, EC 6.3.3.1
   ATP + 2-(Formamido)-N1-(5-phospho-D-ribosyl)acetamidine → ADP + 5-amino-1-(5-phospho-D-ribosyl)imidazole + 2 proton + hydrogenphosphate  (cytosol)
   Genes: 1116115.3.2653_8.peg

10. Phosphoribosylaminoimidazole carboxylase, EC 4.1.1.21
   5-amino-1-(5-phospho-D-ribosyl)imidazole + ATP + Bicarbonate → 5-amino-1-(5-phospho-D-ribosyl)imidazole-4-carboxylate + ADP + proton + hydrogenphosphate  (cytosol)
   Genes: 1116115.3.544_9.peg or 1116115.3.545_22.peg

11. phosphoribosylaminoimidazolesuccinocarboxamide synthase, EC 6.3.2.6
   5-amino-1-(5-phospho-D-ribosyl)imidazole-4-carboxylate + L-aspartate + ATP → (S)-2-[5-Amino-1-(5-phospho-D-ribosyl)imidazole-4-carboxamido]succinate + ADP + proton + hydrogenphosphate  (cytosol)
   Genes: 1116115.3.2627_10.peg

12. GAR transformylase-T, EC 2.1.2.-
   ATP + Formate + N1-(5-Phospho-D-ribosyl)glycinamide → ADP + N2-Formyl-N1-(5-phospho-D-ribosyl)glycinamide + proton + hydrogenphosphate  (cytosol)
   Genes: ECBCE019MS13_RS14615 or WP_000173449.1

13. Insosine Kinase, EC 2.7.1.73
   ATP + Inosine → ADP + proton + IMP  (cytosol)
   Genes: ECBCE019MS13_RS21295